A KEGG organism pathway
Organism: Phycicoccus sp. HDW14 (Prokaryotes > Bacteria > Actinomycetota > Phycicoccus) (part 1 of 2)
Derived from the reference map by orthology, which does not show that the pathway is active here.

Reaction sequence 1:
(1) D-Glucose 1-phosphate <=> dTDP-glucose. dTTP + D-Glucose 1-phosphate <=> Diphosphate + dTDP-glucose (R02328, EC 2.7.7.24). Catalysed by glucose-1-phosphate thymidylyltransferase: rfbA (G7075_02480).
(2) dTDP-glucose <=> dTDP-4-oxo-6-deoxy-D-glucose. dTDP-glucose <=> dTDP-4-oxo-6-deoxy-D-glucose + H2O (R06513, EC 4.2.1.46). Catalysed by dTDP-glucose 4,6-dehydratase: rfbB (G7075_02485), G7075_07245.
(3) dTDP-4-oxo-6-deoxy-D-glucose <=> dTDP-4-dehydro-beta-L-rhamnose (R06514, EC 5.1.3.13). Catalysed by dTDP-4-dehydrorhamnose 3,5-epimerase: G7075_02475.
(4) dTDP-4-dehydro-beta-L-rhamnose <=> dTDP-L-rhamnose. dTDP-L-rhamnose + NADP+ <=> dTDP-4-dehydro-beta-L-rhamnose + NADPH + H+ (R02777, EC 1.1.1.133). Catalysed by dTDP-4-dehydrorhamnose reductase: rfbD (G7075_02490).

Reaction sequence 2:
(1) L-Serine <=> O-Acetyl-L-serine. L-Serine + Acetyl-CoA <=> O-Acetyl-L-serine + CoA (R00586, EC 2.3.1.30). Catalysed by serine O-acetyltransferase: cysE (G7075_15180).
(2) O-Acetyl-L-serine + Hydrogen sulfide <=> L-Cysteine. O-Acetyl-L-serine + Hydrogen sulfide <=> L-Cysteine + Acetate (R00897, EC 2.5.1.47). Catalysed by cysteine synthase: cysK (G7075_15185).

Reaction sequence 3:
(1) Pyruvate <=> (S)-2-Acetolactate. (S)-2-Acetolactate + CO2 <=> 2 Pyruvate (R00226, EC 2.2.1.6). Catalysed by acetolactate synthase I/III small subunit: ilvN (G7075_03140).
(2) (S)-2-Acetolactate <=> 3-Hydroxy-3-methyl-2-oxobutanoic acid (R05071, EC 1.1.1.86). Catalysed by ketol-acid reductoisomerase: ilvC (G7075_03145).
(3) 3-Hydroxy-3-methyl-2-oxobutanoic acid <=> (R)-2,3-Dihydroxy-3-methylbutanoate. (R)-2,3-Dihydroxy-3-methylbutanoate + NADP+ <=> 3-Hydroxy-3-methyl-2-oxobutanoic acid + NADPH + H+ (R04440, EC 1.1.1.86). Catalysed by ketol-acid reductoisomerase: ilvC.
- Alternative to steps 2-3: (S)-2-Acetolactate => (R)-2,3-Dihydroxy-3-methylbutanoate. (R)-2,3-Dihydroxy-3-methylbutanoate + NADP+ <=> (S)-2-Acetolactate + NADPH + H+ (R04439, EC 1.1.1.86). Catalysed by ketol-acid reductoisomerase: ilvC.
(4) (R)-2,3-Dihydroxy-3-methylbutanoate <=> 3-Methyl-2-oxobutanoic acid. (R)-2,3-Dihydroxy-3-methylbutanoate <=> 3-Methyl-2-oxobutanoic acid + H2O (R04441, EC 4.2.1.9). Catalysed by dihydroxy-acid dehydratase: ilvD (G7075_03110).
(5) 3-Methyl-2-oxobutanoic acid <=> L-Valine. L-Valine + 2-Oxoglutarate <=> 3-Methyl-2-oxobutanoic acid + L-Glutamate (R01214, EC 2.6.1.42). Catalysed by branched-chain amino acid aminotransferase: G7075_03175, G7075_05940.
(6) New starting compound: 2-Oxobutanoate <=> (S)-2-Aceto-2-hydroxybutanoate. Pyruvate + 2-Oxobutanoate <=> (S)-2-Aceto-2-hydroxybutanoate + CO2 (R08648, EC 2.2.1.6). Catalysed by acetolactate synthase I/III small subunit: ilvN.
(7) (S)-2-Aceto-2-hydroxybutanoate <=> (R)-3-Hydroxy-3-methyl-2-oxopentanoate (R05069, EC 1.1.1.86). Catalysed by ketol-acid reductoisomerase: ilvC.
(8) (R)-3-Hydroxy-3-methyl-2-oxopentanoate <=> (R)-2,3-Dihydroxy-3-methylpentanoate. (R)-2,3-Dihydroxy-3-methylpentanoate + NADP+ <=> (R)-3-Hydroxy-3-methyl-2-oxopentanoate + NADPH + H+ (R05068, EC 1.1.1.86). Catalysed by ketol-acid reductoisomerase: ilvC.
(9) (R)-2,3-Dihydroxy-3-methylpentanoate <=> (S)-3-Methyl-2-oxopentanoic acid. (R)-2,3-Dihydroxy-3-methylpentanoate <=> (S)-3-Methyl-2-oxopentanoic acid + H2O (R05070, EC 4.2.1.9). Catalysed by dihydroxy-acid dehydratase: ilvD.
(10) (S)-3-Methyl-2-oxopentanoic acid <=> L-Isoleucine. L-Isoleucine + 2-Oxoglutarate <=> (S)-3-Methyl-2-oxopentanoic acid + L-Glutamate (R02199, EC 2.6.1.42). Catalysed by branched-chain amino acid aminotransferase: G7075_03175, G7075_05940.

Reaction sequence 4 (genes listed for only part of it):
(1) 5-Phospho-alpha-D-ribose 1-diphosphate <=> 1-(5-Phospho-D-ribosyl)-ATP. 1-(5-Phospho-D-ribosyl)-ATP + Diphosphate <=> ATP + 5-Phospho-alpha-D-ribose 1-diphosphate (R01071, EC 2.4.2.17). Catalysed by ATP phosphoribosyltransferase: G7075_07480.
(2) 1-(5-Phospho-D-ribosyl)-ATP <=> Phosphoribosyl-AMP. 1-(5-Phospho-D-ribosyl)-ATP + H2O <=> Phosphoribosyl-AMP + Diphosphate (R04035, EC 3.6.1.31). Catalysed by phosphoribosyl-ATP pyrophosphohydrolase: G7075_07485.
(3) Phosphoribosyl-AMP <=> 5-(5-Phospho-D-ribosylaminoformimino)-1-(5-phosphoribosyl)-imidazole-4-carboxamide. Reaction R04037. No gene is listed for this step.
(4) 5-(5-Phospho-D-ribosylaminoformimino)-1-(5-phosphoribosyl)-imidazole-4-carboxamide <=> N-(5'-Phospho-D-1'-ribulosylformimino)-5-amino-1-(5''-phospho-D-ribosyl)-4-imidazolecarboxamide (R04640, EC 5.3.1.16). Catalysed by phosphoribosyl isomerase A: priA (G7075_07950).
(5) N-(5'-Phospho-D-1'-ribulosylformimino)-5-amino-1-(5''-phospho-D-ribosyl)-4-imidazolecarboxamide <=> D-erythro-1-(Imidazol-4-yl)glycerol 3-phosphate. N-(5'-Phospho-D-1'-ribulosylformimino)-5-amino-1-(5''-phospho-D-ribosyl)-4-imidazolecarboxamide + L-Glutamine <=> D-erythro-1-(Imidazol-4-yl)glycerol 3-phosphate + 1-(5'-Phosphoribosyl)-5-amino-4-imidazolecarboxamide + L-Glutamate (R04558, EC 4.3.2.10). Catalysed by imidazole glycerol-phosphate synthase subunit HisF: hisF (G7075_07455); imidazole glycerol-phosphate synthase subunit HisH: hisH (G7075_07955).
(6) D-erythro-1-(Imidazol-4-yl)glycerol 3-phosphate <=> 3-(Imidazol-4-yl)-2-oxopropyl phosphate. D-erythro-1-(Imidazol-4-yl)glycerol 3-phosphate <=> 3-(Imidazol-4-yl)-2-oxopropyl phosphate + H2O (R03457, EC 4.2.1.19). Catalysed by imidazoleglycerol-phosphate dehydratase: hisB (G7075_07965).
(7) 3-(Imidazol-4-yl)-2-oxopropyl phosphate <=> L-Histidinol phosphate. L-Histidinol phosphate + 2-Oxoglutarate <=> 3-(Imidazol-4-yl)-2-oxopropyl phosphate + L-Glutamate (R03243, EC 2.6.1.9). Catalysed by histidinol-phosphate aminotransferase: G7075_07970, hisC (G7075_15430).
(8) L-Histidinol phosphate <=> L-Histidinol. L-Histidinol phosphate + H2O <=> L-Histidinol + Orthophosphate (R03013, EC 3.1.3.15). Catalysed by histidinol-phosphatase: hisN (G7075_02355).
(9) L-Histidinol <=> L-Histidinal. L-Histidinol + NAD+ <=> L-Histidinal + NADH + H+ (R03012, EC 1.1.1.23). Catalysed by histidinol dehydrogenase: hisD (G7075_07990).
(10) L-Histidinal <=> L-Histidine. L-Histidinal + H2O + NAD+ <=> L-Histidine + NADH + H+ (R01163, EC 1.1.1.23). Catalysed by histidinol dehydrogenase: hisD.

Reaction sequence 5 (genes listed for only part of it):
(1) Chorismate <=> Isochorismate (R01717, EC 5.4.4.2). Catalysed by menaquinone-specific isochorismate synthase: G7075_00240.
(2) Isochorismate <=> 2-Succinyl-5-enolpyruvyl-6-hydroxy-3-cyclohexene-1-carboxylate. Isochorismate + 2-Oxoglutarate <=> 2-Succinyl-5-enolpyruvyl-6-hydroxy-3-cyclohexene-1-carboxylate + CO2 (R08165, EC 2.2.1.9). Catalysed by 2-succinyl-5-enolpyruvyl-6-hydroxy-3-cyclohexene-1-carboxylate synthase: menD (G7075_00230).
(3) 2-Succinyl-5-enolpyruvyl-6-hydroxy-3-cyclohexene-1-carboxylate <=> (1R,6R)-6-Hydroxy-2-succinylcyclohexa-2,4-diene-1-carboxylate. Reaction R08166. No gene is listed for this step.
(4) (1R,6R)-6-Hydroxy-2-succinylcyclohexa-2,4-diene-1-carboxylate <=> 2-Succinylbenzoate. 2-Succinylbenzoate + H2O <=> (1R,6R)-6-Hydroxy-2-succinylcyclohexa-2,4-diene-1-carboxylate (R04031, EC 4.2.1.113). Catalysed by o-succinylbenzoate synthase: G7075_00200.
(5) 2-Succinylbenzoate <=> 2-Succinylbenzoyl-CoA. ATP + 2-Succinylbenzoate + CoA <=> AMP + Diphosphate + 2-Succinylbenzoyl-CoA (R04030, EC 6.2.1.26). Catalysed by o-succinylbenzoate---CoA ligase: G7075_19945.
(6) 2-Succinylbenzoyl-CoA <=> 1,4-Dihydroxy-2-naphthoyl-CoA. 2-Succinylbenzoyl-CoA <=> 1,4-Dihydroxy-2-naphthoyl-CoA + H2O (R07263, EC 4.1.3.36). Catalysed by naphthoate synthase: G7075_00195.
(7) 1,4-Dihydroxy-2-naphthoyl-CoA <=> 1,4-Dihydroxy-2-naphthoate. Reaction R07262. No gene is listed for this step.
(8) 1,4-Dihydroxy-2-naphthoate + all-trans-Polyprenyl diphosphate <=> Demethylmenaquinol. all-trans-Polyprenyl diphosphate + 1,4-Dihydroxy-2-naphthoate <=> Demethylmenaquinol + Diphosphate + CO2 (R10757, EC 2.5.1.74). Catalysed by 1,4-dihydroxy-2-naphthoate polyprenyltransferase: G7075_19935.
(9) Demethylmenaquinol <=> Menaquinol. Demethylmenaquinol + S-Adenosyl-L-methionine <=> Menaquinol + S-Adenosyl-L-homocysteine (R09736, EC 2.1.1.163). Catalysed by demethylmenaquinone methyltransferase / 2-methoxy-6-polyprenyl-1,4-benzoquinol methylase: G7075_00245.

Reaction sequence 6 (genes listed for only part of it):
(1) Phosphoenolpyruvate + D-Erythrose 4-phosphate <=> 2-Dehydro-3-deoxy-D-arabino-heptonate 7-phosphate. Phosphoenolpyruvate + D-Erythrose 4-phosphate + H2O <=> 2-Dehydro-3-deoxy-D-arabino-heptonate 7-phosphate + Orthophosphate (R01826, EC 2.5.1.54). Catalysed by 3-deoxy-7-phosphoheptulonate synthase: G7075_05375.
(2) 2-Dehydro-3-deoxy-D-arabino-heptonate 7-phosphate <=> 3-Dehydroquinate. 2-Dehydro-3-deoxy-D-arabino-heptonate 7-phosphate <=> 3-Dehydroquinate + Orthophosphate (R03083, EC 4.2.3.4). Catalysed by 3-dehydroquinate synthase: G7075_07650.
(3) 3-Dehydroquinate <=> 3-Dehydroshikimate. 3-Dehydroquinate <=> 3-Dehydroshikimate + H2O (R03084, EC 4.2.1.10). Catalysed by 3-dehydroquinate dehydratase II: aroQ (G7075_00835).
(4) 3-Dehydroshikimate <=> Shikimate. Reaction R02413. No gene is listed for this step.
(5) Shikimate <=> Shikimate 3-phosphate. ATP + Shikimate <=> ADP + Shikimate 3-phosphate (R02412, EC 2.7.1.71). Catalysed by shikimate kinase: G7075_07655.
(6) Shikimate 3-phosphate <=> 5-O-(1-Carboxyvinyl)-3-phosphoshikimate. Phosphoenolpyruvate + Shikimate 3-phosphate <=> Orthophosphate + 5-O-(1-Carboxyvinyl)-3-phosphoshikimate (R03460, EC 2.5.1.19). Catalysed by 3-phosphoshikimate 1-carboxyvinyltransferase: aroA (G7075_02390).
(7) 5-O-(1-Carboxyvinyl)-3-phosphoshikimate <=> Chorismate. 5-O-(1-Carboxyvinyl)-3-phosphoshikimate <=> Chorismate + Orthophosphate (R01714, EC 4.2.3.5). Catalysed by chorismate synthase: aroC (G7075_07660).

Reaction sequence 7 (genes listed for only part of it):
(1) L-Glutamyl-tRNA(Glu) <=> (S)-4-Amino-5-oxopentanoate. Reaction R04109. No gene is listed for this step.
(2) (S)-4-Amino-5-oxopentanoate <=> 5-Aminolevulinate. 5-Aminolevulinate <=> (S)-4-Amino-5-oxopentanoate (R02272, EC 5.4.3.8). Catalysed by glutamate-1-semialdehyde 2,1-aminomutase: G7075_02905, hemL (G7075_19900).
(3) 5-Aminolevulinate <=> Porphobilinogen. Reaction R00036. No gene is listed for this step.
(4) Porphobilinogen <=> Hydroxymethylbilane. 4 Porphobilinogen + H2O <=> Hydroxymethylbilane + 4 Ammonia (R00084, EC 2.5.1.61). Catalysed by hydroxymethylbilane synthase: hemC (G7075_19865).
(5) Hydroxymethylbilane <=> Uroporphyrinogen III. Hydroxymethylbilane <=> Uroporphyrinogen III + H2O (R03165, EC 4.2.1.75). Catalysed by uroporphyrinogen III methyltransferase / synthase: G7075_19870.
(6) Uroporphyrinogen III <=> Precorrin 2. 2 S-Adenosyl-L-methionine + Uroporphyrinogen III <=> 2 S-Adenosyl-L-homocysteine + Precorrin 2 (R03194, EC 2.1.1.107). Catalysed by uroporphyrin-III C-methyltransferase / precorrin-2 dehydrogenase / sirohydrochlorin ferrochelatase: cobA (G7075_19195); uroporphyrinogen III methyltransferase / synthase: G7075_19870.
(7) Precorrin 2 <=> Sirohydrochlorin. Precorrin 2 + NAD+ <=> Sirohydrochlorin + NADH + H+ (R03947, EC 1.3.1.76). Catalysed by uroporphyrin-III C-methyltransferase / precorrin-2 dehydrogenase / sirohydrochlorin ferrochelatase: cobA; precorrin-2 dehydrogenase: G7075_03345.
(8) Sirohydrochlorin <=> Siroheme. Siroheme + 2 H+ <=> Fe2+ + Sirohydrochlorin (R02864, EC 4.99.1.4). Catalysed by uroporphyrin-III C-methyltransferase / precorrin-2 dehydrogenase / sirohydrochlorin ferrochelatase: cobA.

Reaction sequence 8 (genes listed for only part of it):
(1) L-Aspartate <=> 4-Phospho-L-aspartate. Reaction R00480. No gene is listed for this step.
(2) 4-Phospho-L-aspartate <=> L-Aspartate 4-semialdehyde. L-Aspartate 4-semialdehyde + Orthophosphate + NADP+ <=> 4-Phospho-L-aspartate + NADPH + H+ (R02291, EC 1.2.1.11). Catalysed by aspartate-semialdehyde dehydrogenase: G7075_08515, G7075_19015.
(3) L-Aspartate 4-semialdehyde <=> (2S,4S)-4-Hydroxy-2,3,4,5-tetrahydrodipicolinate. L-Aspartate 4-semialdehyde + Pyruvate <=> (2S,4S)-4-Hydroxy-2,3,4,5-tetrahydrodipicolinate + H2O (R10147, EC 4.3.3.7). Catalysed by 4-hydroxy-tetrahydrodipicolinate synthase: dapA (G7075_08875).
(4) (2S,4S)-4-Hydroxy-2,3,4,5-tetrahydrodipicolinate <=> 2,3,4,5-Tetrahydrodipicolinate. 2,3,4,5-Tetrahydrodipicolinate + NAD+ + H2O <=> (2S,4S)-4-Hydroxy-2,3,4,5-tetrahydrodipicolinate + NADH + H+ (R04198, EC 1.17.1.8). Catalysed by 4-hydroxy-tetrahydrodipicolinate reductase: G7075_08940. Alternatively: 2,3,4,5-Tetrahydrodipicolinate + NADP+ + H2O <=> (2S,4S)-4-Hydroxy-2,3,4,5-tetrahydrodipicolinate + NADPH + H+ (R04199, EC 1.17.1.8). Catalysed by 4-hydroxy-tetrahydrodipicolinate reductase: G7075_08940.
(5) 2,3,4,5-Tetrahydrodipicolinate <=> LL-2,6-Diaminoheptanedioate. Reaction R07613. No gene is listed for this step.
(6) LL-2,6-Diaminoheptanedioate <=> meso-2,6-Diaminoheptanedioate (R02735, EC 5.1.1.7). Catalysed by diaminopimelate epimerase: G7075_08690.
(7) meso-2,6-Diaminoheptanedioate <=> L-Lysine. Reaction R00451. No gene is listed for this step.

Reaction sequence 9 (genes listed for only part of it):
(1) L-Glutamate <=> L-Glutamyl-tRNA(Glu). Reaction R05578. No gene is listed for this step.
(2) L-Glutamyl-tRNA(Glu) <=> (S)-4-Amino-5-oxopentanoate. Reaction R04109. No gene is listed for this step.
(3) (S)-4-Amino-5-oxopentanoate <=> 5-Aminolevulinate. Reaction R02272 (G7075_02905, hemL), as in step 2 of reaction sequence 7.
(4) 5-Aminolevulinate <=> Porphobilinogen. Reaction R00036. No gene is listed for this step.
(5) Porphobilinogen <=> Hydroxymethylbilane. Reaction R00084 (hemC), as in step 4 of reaction sequence 7.
(6) Hydroxymethylbilane <=> Uroporphyrinogen III. Reaction R03165 (G7075_19870), as in step 5 of reaction sequence 7.
(7) Uroporphyrinogen III <=> Coproporphyrinogen III. Reaction R03197. No gene is listed for this step.
(8) Coproporphyrinogen III <=> Protoporphyrinogen IX. Reaction R03220 or R06895. No gene is listed for this step.
(9) Protoporphyrinogen IX <=> Protoporphyrin. Protoporphyrinogen IX + 3 Oxygen <=> Protoporphyrin + 3 Hydrogen peroxide (R03222, EC 1.3.3.4). Catalysed by protoporphyrinogen/coproporphyrinogen III oxidase: hemG (G7075_05780).
(10) Protoporphyrin <=> Heme. Protoporphyrin + Fe2+ <=> Heme + 2 H+ (R00310, EC 4.98.1.1). Catalysed by protoporphyrin/coproporphyrin ferrochelatase: G7075_05550.

Reaction sequence 10 (genes listed for only part of it):
(1) Ammonia <=> L-Glutamine. ATP + L-Glutamate + Ammonia <=> ADP + Orthophosphate + L-Glutamine (R00253, EC 6.3.1.2). Catalysed by glutamine synthetase: G7075_03200, glnA (G7075_05065), glnA (G7075_08000).
(2) L-Glutamine <=> Carbamoyl phosphate. 2 ATP + L-Glutamine + HCO3- + H2O <=> 2 ADP + Orthophosphate + L-Glutamate + Carbamoyl phosphate (R00575, EC 6.3.5.5). Catalysed by carbamoyl-phosphate synthase small subunit: carA (G7075_07595).
(3) Carbamoyl phosphate <=> L-Citrulline. Carbamoyl phosphate + L-Ornithine <=> Orthophosphate + L-Citrulline (R01398, EC 2.1.3.3). Catalysed by ornithine carbamoyltransferase: argF (G7075_07865), G7075_08230.
(4) L-Citrulline <=> N-(L-Arginino)succinate. ATP + L-Citrulline + L-Aspartate <=> AMP + Diphosphate + N-(L-Arginino)succinate (R01954, EC 6.3.4.5). Catalysed by argininosuccinate synthase: argG (G7075_08175).
(5) N-(L-Arginino)succinate <=> L-Arginine. N-(L-Arginino)succinate <=> Fumarate + L-Arginine (R01086, EC 4.3.2.1). Catalysed by argininosuccinate lyase: argH (G7075_07855).
(6) L-Arginine <=> CO2 + Ammonia. Reaction R13308. No gene is listed for this step.

Reaction sequence 11 (genes listed for only part of it):
(1) D-Glucose 1-phosphate <=> ADP-glucose. ATP + D-Glucose 1-phosphate <=> Diphosphate + ADP-glucose (R00948, EC 2.7.7.27). Catalysed by glucose-1-phosphate adenylyltransferase: glgC (G7075_06785).
(2) ADP-glucose <=> Amylose. Reaction R02421. No gene is listed for this step.
(3) Amylose <=> Starch (R02110, EC 2.4.1.18). Catalysed by 1,4-alpha-glucan branching enzyme: glgB (G7075_02860).
(4) Starch <=> Maltodextrin. Starch + n H2O <=> (n+1) Maltodextrin (R11261, EC 3.2.1.68). Catalysed by isoamylase: glgX (G7075_02900).
(5) Maltodextrin <=> 1-alpha-D-[(1->4)-alpha-D-Glucosyl](n-1)-alpha-D-glucopyranoside. Reaction R01824. No gene is listed for this step.
(6) 1-alpha-D-[(1->4)-alpha-D-Glucosyl](n-1)-alpha-D-glucopyranoside <=> alpha,alpha-Trehalose. 1-alpha-D-[(1->4)-alpha-D-Glucosyl](n-1)-alpha-D-glucopyranoside + H2O <=> alpha,alpha-Trehalose + Maltodextrin (R11256, EC 3.2.1.141). Catalysed by maltooligosyltrehalose trehalohydrolase: treZ (G7075_09480).

Reaction sequence 12:
(1) 3-Methyl-2-oxobutanoic acid + Acetyl-CoA <=> alpha-Isopropylmalate. alpha-Isopropylmalate + CoA <=> Acetyl-CoA + 3-Methyl-2-oxobutanoic acid + H2O (R01213, EC 2.3.3.13). Catalysed by 2-isopropylmalate synthase: G7075_03240, leuA (G7075_08475).
(2) alpha-Isopropylmalate <=> (2R,3S)-3-Isopropylmalate. alpha-Isopropylmalate <=> 2-Isopropylmaleate + H2O (R03968, EC 4.2.1.33). Catalysed by 3-isopropylmalate/(R)-2-methylmalate dehydratase small subunit: leuD (G7075_03360). Then: (2R,3S)-3-Isopropylmalate <=> 2-Isopropylmaleate + H2O (R04001, EC 4.2.1.33). Catalysed by 3-isopropylmalate/(R)-2-methylmalate dehydratase small subunit: leuD.
(3) (2R,3S)-3-Isopropylmalate => 4-Methyl-2-oxopentanoate. (2R,3S)-3-Isopropylmalate + NAD+ <=> (2S)-2-Isopropyl-3-oxosuccinate + NADH + H+ (R04426, EC 1.1.1.85). Catalysed by 3-isopropylmalate dehydrogenase: G7075_03170. Then: 4-Methyl-2-oxopentanoate + CO2 <=> (2S)-2-Isopropyl-3-oxosuccinate (R01652). Non-enzymatic.

Reaction sequence 13:
(1) Dimethylallyl diphosphate + Isopentenyl diphosphate <=> Geranyl diphosphate. Dimethylallyl diphosphate + Isopentenyl diphosphate <=> Diphosphate + Geranyl diphosphate (R01658, EC 2.5.1.1). Catalysed by geranylgeranyl diphosphate synthase, type I: G7075_05415.
(2) Geranyl diphosphate + Isopentenyl diphosphate <=> trans,trans-Farnesyl diphosphate. Geranyl diphosphate + Isopentenyl diphosphate <=> Diphosphate + trans,trans-Farnesyl diphosphate (R02003, EC 2.5.1.10). Catalysed by geranylgeranyl diphosphate synthase, type I: G7075_05415.
(3) trans,trans-Farnesyl diphosphate + Isopentenyl diphosphate <=> Geranylgeranyl diphosphate. trans,trans-Farnesyl diphosphate + Isopentenyl diphosphate <=> Diphosphate + Geranylgeranyl diphosphate (R02061, EC 2.5.1.29). Catalysed by geranylgeranyl diphosphate synthase, type I: G7075_05415.

Reaction sequence 14 (genes listed for only part of it):
(1) L-Valine <=> 3-Methyl-2-oxobutanoic acid. Reaction R01214 (G7075_03175, G7075_05940), as in step 5 of reaction sequence 3.
(2) 3-Methyl-2-oxobutanoic acid <=> 2-Dehydropantoate. 5,10-Methylenetetrahydrofolate + 3-Methyl-2-oxobutanoic acid + H2O <=> Tetrahydrofolate + 2-Dehydropantoate (R01226, EC 2.1.2.11). Catalysed by 3-methyl-2-oxobutanoate hydroxymethyltransferase: panB (G7075_08010).
(3) 2-Dehydropantoate <=> (R)-Pantoate. Reaction R02472. No gene is listed for this step.
(4) New starting compound: L-Aspartate <=> beta-Alanine. Reaction R00489. No gene is listed for this step.
(5) (R)-Pantoate + beta-Alanine <=> Pantothenate. ATP + (R)-Pantoate + beta-Alanine <=> AMP + Diphosphate + Pantothenate (R02473, EC 6.3.2.1). Catalysed by pantoate--beta-alanine ligase: G7075_19730.

Further reactions:
- OPC8-CoA <=> trans-2-Enoyl-OPC8-CoA. OPC8-CoA + FAD <=> trans-2-Enoyl-OPC8-CoA + FADH2 (R07888, EC 1.3.3.6). Catalysed by acyl-CoA oxidase: G7075_11675.
- 3-Oxo-OPC8-CoA <=> OPC6-CoA. OPC6-CoA + Acetyl-CoA <=> CoA + 3-Oxo-OPC8-CoA (R07891, EC 2.3.1.16). Catalysed by acetyl-CoA acyltransferase: G7075_05740.
- OPC6-CoA <=> trans-2-Enoyl-OPC6-CoA. OPC6-CoA + FAD <=> trans-2-Enoyl-OPC6-CoA + FADH2 (R07892, EC 1.3.3.6). Catalysed by acyl-CoA oxidase: G7075_11675.
- 3-Oxo-OPC6-CoA <=> OPC4-CoA. OPC4-CoA + Acetyl-CoA <=> CoA + 3-Oxo-OPC6-CoA (R07895, EC 2.3.1.16). Catalysed by acetyl-CoA acyltransferase: G7075_05740.
- OPC4-CoA <=> trans-2-Enoyl-OPC4-CoA. OPC4-CoA + FAD <=> trans-2-Enoyl-OPC4-CoA + FADH2 (R07896, EC 1.3.3.6). Catalysed by acyl-CoA oxidase: G7075_11675.
- 3-Oxo-OPC4-CoA <=> (+)-7-Isojasmonic acid CoA. (+)-7-Isojasmonic acid CoA + Acetyl-CoA <=> CoA + 3-Oxo-OPC4-CoA (R07899, EC 2.3.1.16). Catalysed by acetyl-CoA acyltransferase: G7075_05740.
- Acetyl-CoA <=> Acetoacetyl-CoA. 2 Acetyl-CoA <=> CoA + Acetoacetyl-CoA (R00238, EC 2.3.1.16, 2.3.1.9). Catalysed by acetyl-CoA C-acetyltransferase: G7075_02775, G7075_05975, G7075_12030; acetyl-CoA acyltransferase: G7075_05740.
- Glycolate + Oxygen <=> Glyoxylate + Hydrogen peroxide (R00475, EC 1.1.3.15). Catalysed by glycolate dehydrogenase FAD-linked subunit: G7075_15355.
- Hydrogen peroxide <=> Oxygen. 2 Hydrogen peroxide <=> Oxygen + 2 H2O (R00009, EC 1.11.1.6). Catalysed by catalase: G7075_14510.
- Glyoxylate + L-Glutamate <=> 2-Oxoglutarate + Glycine. Glycine + 2-Oxoglutarate <=> Glyoxylate + L-Glutamate (R00372, EC 2.6.1.-). Catalysed by 2-aminoadipate transaminase: G7075_01580.
- Hydroxypyruvate <=> D-Glycerate. D-Glycerate + NAD+ <=> Hydroxypyruvate + NADH + H+ (R01388, EC 1.1.1.26). Catalysed by glyoxylate reductase: G7075_18020.
- Glycine <=> Ammonia. Glycine + Tetrahydrofolate + NAD+ <=> 5,10-Methylenetetrahydrofolate + Ammonia + CO2 + NADH + H+ (R01221, EC 1.4.1.27). Catalysed by dihydrolipoyl dehydrogenase: lpdA (G7075_05140), lpdA (G7075_09085).
- GTP <=> 2,5-Diamino-6-(5-phospho-D-ribosylamino)pyrimidin-4(3H)-one. GTP + 4 H2O <=> Formate + 2,5-Diamino-6-(5-phospho-D-ribosylamino)pyrimidin-4(3H)-one + 2 Orthophosphate (R00425, EC 3.5.4.25). Catalysed by GTP cyclohydrolase II: G7075_14860.
- Riboflavin <=> FMN. ATP + Riboflavin <=> ADP + FMN (R00549, EC 2.7.1.26). Catalysed by riboflavin kinase / FMN adenylyltransferase: G7075_03945.
- FMN <=> FAD. ATP + FMN <=> Diphosphate + FAD (R00161, EC 2.7.7.2). Catalysed by riboflavin kinase / FMN adenylyltransferase: G7075_03945.
- 2-Methoxy-6-all-trans-polyprenyl-1,4-benzoquinol <=> 5-Methoxy-2-methyl-3-(all-trans-polyprenyl)benzene-1,4-diol. S-Adenosyl-L-methionine + 2-Methoxy-6-all-trans-polyprenyl-1,4-benzoquinol <=> S-Adenosyl-L-homocysteine + 5-Methoxy-2-methyl-3-(all-trans-polyprenyl)benzene-1,4-diol (R09737, EC 2.1.1.201). Catalysed by demethylmenaquinone methyltransferase / 2-methoxy-6-polyprenyl-1,4-benzoquinol methylase: G7075_00245.
- D-Fructose 6-phosphate <=> D-Mannose 6-phosphate. D-Mannose 6-phosphate <=> D-Fructose 6-phosphate (R00772, EC 5.3.1.8). Catalysed by mannose-6-phosphate isomerase: manA (G7075_02435).
- D-Mannose 6-phosphate <=> D-Mannose 1-phosphate (R01818, EC 5.4.2.8). Catalysed by phosphomannomutase: G7075_10395, G7075_10950.
- D-Mannose 1-phosphate <=> GDP-mannose. GTP + D-Mannose 1-phosphate <=> Diphosphate + GDP-mannose (R00885, EC 2.7.7.13). Catalysed by mannose-1-phosphate guanylyltransferase: G7075_07315; mannose-1-phosphate guanylyltransferase: G7075_11080.
- D-Glyceraldehyde 3-phosphate + Pyruvate <=> 1-Deoxy-D-xylulose 5-phosphate. Pyruvate + D-Glyceraldehyde 3-phosphate <=> 1-Deoxy-D-xylulose 5-phosphate + CO2 (R05636, EC 2.2.1.7). Catalysed by 1-deoxy-D-xylulose-5-phosphate synthase: dxs (G7075_05695).
- 1-Deoxy-D-xylulose 5-phosphate <=> 2-C-Methyl-D-erythritol 4-phosphate. 2-C-Methyl-D-erythritol 4-phosphate + NADP+ <=> 1-Deoxy-D-xylulose 5-phosphate + NADPH + H+ (R05688, EC 1.1.1.267). Catalysed by 1-deoxy-D-xylulose-5-phosphate reductoisomerase: G7075_03820.
- 2-C-Methyl-D-erythritol 2,4-cyclodiphosphate <=> 1-Hydroxy-2-methyl-2-butenyl 4-diphosphate. 2-C-Methyl-D-erythritol 2,4-cyclodiphosphate + 2 Reduced ferredoxin <=> 1-Hydroxy-2-methyl-2-butenyl 4-diphosphate + H2O + 2 Oxidized ferredoxin (R08689, EC 1.17.7.1). Catalysed by (E)-4-hydroxy-3-methylbut-2-enyl-diphosphate synthase: ispG (G7075_03830).
- 2-C-Methyl-D-erythritol 2,4-cyclodiphosphate <=> 1-Hydroxy-2-methyl-2-butenyl 4-diphosphate. 1-Hydroxy-2-methyl-2-butenyl 4-diphosphate + H2O + Oxidized flavodoxin <=> 2-C-Methyl-D-erythritol 2,4-cyclodiphosphate + Reduced flavodoxin (R10859, EC 1.17.7.3). Catalysed by (E)-4-hydroxy-3-methylbut-2-enyl-diphosphate synthase: ispG.
- Anthraniloyl-CoA <=> 2-Methylquinolin-4-ol. Anthraniloyl-CoA + 2 Malonyl-CoA <=> 2-Methylquinolin-4-ol + 3 CO2 + 3 CoA (R12049, EC 2.3.1.-). Catalysed by acyl carrier protein: G7075_08195.
- Indoleglycerol phosphate <=> Indole. Indoleglycerol phosphate <=> Indole + D-Glyceraldehyde 3-phosphate (R02340, EC 4.2.1.20). Catalysed by tryptophan synthase beta chain: trpB (G7075_07405).
- L-Methionine <=> S-Adenosyl-L-methionine. Orthophosphate + Diphosphate + S-Adenosyl-L-methionine <=> ATP + L-Methionine + H2O (R00177, EC 2.5.1.6). Catalysed by S-adenosylmethionine synthetase: G7075_07535.
- L-Tryptophan <=> Tryptamine. L-Tryptophan <=> Tryptamine + CO2 (R00685, EC 4.1.1.105, 4.1.1.28). Catalysed by aromatic-L-amino-acid/L-tryptophan decarboxylase: G7075_07170, G7075_09080.
- Acetyl-CoA + Oxaloacetate <=> Citrate. Citrate + CoA <=> Acetyl-CoA + H2O + Oxaloacetate (R00351, EC 2.3.3.1). Catalysed by citrate synthase: G7075_01730, G7075_12870, G7075_16185.
- (S)-Malate <=> Oxaloacetate. (S)-Malate + NAD+ <=> Oxaloacetate + NADH + H+ (R00342, EC 1.1.1.37). Catalysed by malate dehydrogenase: G7075_11200.
- Chorismate <=> Anthranilate. Chorismate + Ammonia <=> Anthranilate + Pyruvate + H2O (R00985, EC 4.1.3.27). Catalysed by anthranilate synthase component I: G7075_07425.
- Chorismate <=> Anthranilate. Chorismate + L-Glutamine <=> Anthranilate + Pyruvate + L-Glutamate (R00986, EC 4.1.3.27). Catalysed by anthranilate synthase component I: G7075_07425.
- Anthranilate <=> N-(5-Phospho-D-ribosyl)anthranilate. N-(5-Phospho-D-ribosyl)anthranilate + Diphosphate <=> Anthranilate + 5-Phospho-alpha-D-ribose 1-diphosphate (R01073, EC 2.4.2.18). Catalysed by anthranilate phosphoribosyltransferase: trpD (G7075_05290).
- N-(5-Phospho-D-ribosyl)anthranilate <=> 1-(2-Carboxyphenylamino)-1-deoxy-D-ribulose 5-phosphate (R03509, EC 5.3.1.24). Catalysed by phosphoribosyl isomerase A: priA.
- 1-(2-Carboxyphenylamino)-1-deoxy-D-ribulose 5-phosphate <=> Indoleglycerol phosphate. 1-(2-Carboxyphenylamino)-1-deoxy-D-ribulose 5-phosphate <=> Indoleglycerol phosphate + CO2 + H2O (R03508, EC 4.1.1.48). Catalysed by indole-3-glycerol phosphate synthase: trpC (G7075_07410).
- Indoleglycerol phosphate <=> L-Tryptophan. L-Serine + Indoleglycerol phosphate <=> L-Tryptophan + D-Glyceraldehyde 3-phosphate + H2O (R02722, EC 4.2.1.20). Catalysed by tryptophan synthase beta chain: trpB.
- O-Phospho-L-homoserine <=> L-Threonine. O-Phospho-L-homoserine + H2O <=> L-Threonine + Orthophosphate (R01466, EC 4.2.3.1). Catalysed by threonine synthase: G7075_02575.
- Chorismate <=> Prephenate (R01715, EC 5.4.99.5). Catalysed by chorismate mutase: G7075_03470.
- Phenylpyruvate <=> L-Phenylalanine. L-Phenylalanine + 2-Oxoglutarate <=> Phenylpyruvate + L-Glutamate (R00694, EC 2.6.1.9). Catalysed by histidinol-phosphate aminotransferase: G7075_07970, hisC.
- Fe-coproporphyrin III <=> Heme. Fe-coproporphyrin III + 2 Hydrogen peroxide <=> Heme + 2 CO2 + 4 H2O (R11522, EC 1.3.98.5). Catalysed by hydrogen peroxide-dependent heme synthase: G7075_05785.
- L-Histidine => Hercynine. L-Histidine + 3 S-Adenosyl-L-methionine + H+ <=> Hercynine + 3 S-Adenosyl-L-homocysteine (R01169, EC 2.1.1.44). Catalysed by L-histidine Nalpha-methyltransferase: egtD (G7075_16285).
- trans,trans-Farnesyl diphosphate <=> di-trans,poly-cis-Undecaprenyl diphosphate. trans,trans-Farnesyl diphosphate + 8 Isopentenyl diphosphate <=> di-trans,poly-cis-Undecaprenyl diphosphate + 8 Diphosphate (R06447, EC 2.5.1.31). Catalysed by undecaprenyl diphosphate synthase: G7075_08440.
- Acyl-carrier protein + Malonyl-CoA <=> Malonyl-[acyl-carrier protein]. Malonyl-CoA + Acyl-carrier protein <=> CoA + Malonyl-[acyl-carrier protein] (R01626, EC 2.3.1.39). Catalysed by [acyl-carrier-protein] S-malonyltransferase: G7075_08185.
- Ultra-long-chain mono-unsaturated trans-2-enoyl-[acyl-carrier protein] <=> Ultra-long-chain mono-unsaturated acyl-[acyl-carrier protein]. Ultra-long-chain mono-unsaturated acyl-[acyl-carrier protein] + NAD+ <=> Ultra-long-chain mono-unsaturated trans-2-enoyl-[acyl-carrier protein] + NADH + H+ (R13269, EC 1.3.1.118). Catalysed by meromycolic acid enoyl-[acyl-carrier protein] reductase: fabI (G7075_06800).
- Ultra-long-chain di-unsaturated trans-2-enoyl-[acyl-carrier protein] <=> Ultra-long-chain di-unsaturated acyl-[acyl-carrier protein]. Ultra-long-chain di-unsaturated acyl-[acyl-carrier protein] + NAD+ <=> Ultra-long-chain di-unsaturated trans-2-enoyl-[acyl-carrier protein] + NADH + H+ (R13273, EC 1.3.1.118). Catalysed by meromycolic acid enoyl-[acyl-carrier protein] reductase: fabI.
- Acetyl-CoA <=> Malonyl-CoA. ATP + Acetyl-CoA + HCO3- <=> ADP + Orthophosphate + Malonyl-CoA (R00742, EC 6.4.1.2). Catalysed by acetyl-CoA/propionyl-CoA/long-chain acyl-CoA carboxylase, biotin carboxylase, biotin carboxyl carrier protein: G7075_10895.
- Acetate <=> Acetyl-CoA. ATP + Acetate + CoA <=> AMP + Diphosphate + Acetyl-CoA (R00235, EC 6.2.1.1). Catalysed by acetyl-CoA synthetase: acs (G7075_19320).
- Propanoyl-CoA + Acetyl-CoA <=> 2-Methylacetoacetyl-CoA. Propanoyl-CoA + Acetyl-CoA <=> CoA + 2-Methylacetoacetyl-CoA (R00927, EC 2.3.1.16). Catalysed by acetyl-CoA acyltransferase: G7075_05740.
- cis-beta-D-Glucosyl-2-hydroxycinnamate <=> cis-2-Hydroxycinnamate. cis-beta-D-Glucosyl-2-hydroxycinnamate + H2O <=> cis-2-Hydroxycinnamate + D-Glucose (R04998, EC 3.2.1.21). Catalysed by beta-glucosidase: G7075_17315; beta-glucosidase: G7075_01400.
- Malonyl-CoA <=> Dodecanoyl-[acyl-carrier protein]. Malonyl-CoA + Acetyl-CoA <=> Dodecanoyl-[acyl-carrier protein] (R11671). Catalysed by 3-oxoacyl-[acyl-carrier protein] reductase: G7075_06010, G7075_06805, G7075_09495, G7075_13085, G7075_17210; [acyl-carrier-protein] S-malonyltransferase: G7075_08185.

This pathway is Biosynthesis of secondary metabolites - Phycicoccus sp. HDW14.
KEGG pathway phw01110
Class: Pathway map
